clavulanate biosynthesis in an organism or community that the file does not name
Subsystem of metaCycRxns (SysBioChalmers/RAVEN), a genome-scale metabolic model of an organism or community that the file does not name. It holds 8 reactions.

1. rxn03762, EC 2.5.1.66
   L-Arginine + Glyceraldehyde3-phosphate → L-N2-(2-Carboxyethyl)arginine + 2 H+ + Phosphate

2. L-N2-(2-carboxyethyl)arginine cyclo-ligase (AMP-forming), EC 6.3.3.4
   ATP + L-N2-(2-Carboxyethyl)arginine → AMP + Deoxyamidinoproclavaminate + PPi

3. Deoxyamidinoproclavaminate,2-oxoglutarate:oxygen oxidoreductase, EC 1.14.11.21
   2-Oxoglutarate + Deoxyamidinoproclavaminate + O2 → Amidinoproclavaminate + CO2 + Succinate

4. Amidinoproclavaminate amidinohydrolase, EC 3.5.3.22
   Amidinoproclavaminate + H2O → Proclavaminate + Urea

5. rxn03765, EC 1.14.11.21
   2-Oxoglutarate + O2 + Proclavaminate → CO2 + Dihydroclavaminate + Succinate + H2O

6. rxn03766, EC 1.14.11.21
   2-Oxoglutarate + Dihydroclavaminate + O2 → CO2 + Clavaminate + Succinate + H2O

7. RXN-8892
   Clavaminate → (3R,5R)-clavaldehyde
   Evidence: PMID 14693539

8. RXN-8893
   (3R,5R)-clavaldehyde + NADPH + H+ ⇌ Clavulanate + NADP